Paracoccus_denitrificans_strain_DSM_413_SEED_model (Riemer1818/cattlelyst_models_2021): Ascorbate and aldarate metabolism
Organism: Paracoccus denitrificans
4 reactions and 5 genes.
The model file names no subsystems; reactions are grouped by the subsystem or pathway that their identifiers have in BiGG, VMH, KEGG or MetaCyc, so a group may be only a fragment of its pathway.

- D-Mucic acid => H2O + 5-Dehydro-4-deoxy-D-glucarate in the cytosol_0. galactarate hydro lyase 5 dehydro 4 deoxy D glucarate forming (EC 4.2.1.42), encoded by fig|266.10.peg.4543.
- L-Arabinonate => H2O + 2-Dehydro-3-deoxy-L-pentonate in the cytosol_0. L-Arabinonate hydro-lyase (EC 4.2.1.25), encoded by fig|266.10.peg.3437.
- 2-Dehydro-3-deoxy-L-pentonate => H2O + 2,5-Dioxopentanoate in the cytosol_0. 2-Dehydro-3-deoxy-L-arabinonate hydro-lyase (EC 4.2.1.141, 4.2.1.43), encoded by fig|266.10.peg.4857 or fig|266.10.peg.3150.
- Phosphate + H+ + GDP-L-galactose <=> GDP + L-Galactose 1-phosphate in the cytosol_0. rxn07493 (EC 2.7.7.-, 2.7.7.69), encoded by fig|266.10.peg.2305.

Genes: fig|266.10.peg.4543, fig|266.10.peg.3437, fig|266.10.peg.2305, fig|266.10.peg.4857, fig|266.10.peg.3150